Organism: Mus musculus
Category: Metabolite Pathway / Metabolic

Summary
A triglyceride (TG, triacylglycerol, TAG, or triacylglyceride) is an ester derived from glycerol and three fatty acids. Triglycerides are the main constituents of body fat in humans and other animals, as well as vegetable fat. They are also present in the blood to enable the bidirectional transference of adipose fat and blood glucose from the liver, and are a major component of human skin oils. (Wikipedia) De novo biosynthesis of triglycerides is also known as the phosphatidic acid pathway, and it is mainly associated with the liver and adipose tissue. All membrane-localized enzymes are coloured dark green in the image. First, dihydroxyacetone phosphate (or glycerone phosphate) from glycolysis is used by the cytosolic enzyme glycerol-3-phosphate dehydrogenase [NAD(+)] to synthesize sn-glycerol 3-phosphate. Second, the mitochondrial outer membrane enzyme glycerol-3-phosphate acyltransferase esterifies an acyl-group to the sn-1 position of sn-glycerol 3-phosphate to form 1-acyl-sn-glycerol 3-phosphate (lysophosphatidic acid or LPA). The next three steps are localized to the endoplasmic reticulum membrane. The enzyme 1-acyl-sn-glycerol-3-phosphate acyltransferase converts LPA into phosphatidic acid (1,2-diacyl-sn-glycerol 3-phosphate) by esterifying an acyl-group to the sn-2 position of the glycerol backbone. Next, magnesium-dependent phosphatidate phosphatase catalyzes the conversion of phosphatidic acid into diacylglycerol. Last, the enzyme diacylglycerol O-acyltransferase synthesizes triacylglycerol from diacylglycerol and a fatty acyl-CoA.

Reactions among these elements
1. Dihydroxyacetone phosphate + NADH => Glycerol 3-phosphate + NAD; enzyme: Glycerol-3-phosphate dehydrogenase [NAD(+)], cytoplasmic (Gpd1)
2. Anteisoheneicosanoyl-CoA + Glycerol 3-phosphate => Coenzyme A + LysoPA(a-21:0/0:0); enzyme: Glycerol-3-phosphate acyltransferase (Gpam)
3. LysoPA(a-21:0/0:0) + Heneicosanoyl-CoA => Coenzyme A + PA(a-21:0/21:0); enzyme: 1-Acyl-sn-glycerol-3-phosphate acyltransferase
4. PA(a-21:0/21:0) + Water => DG(a-21:0/21:0/0:0) + Phosphate; enzyme: Phosphatidate phosphatase
5. DG(a-21:0/21:0/0:0) + Isoeicosanoyl-CoA => TG(a-21:0/21:0/i-20:0) + Coenzyme A; enzyme: Diacylglycerol O-acyltransferase

Proteins
Glycerol-3-phosphate dehydrogenase [NAD(+)], cytoplasmic (Gpd1, P13707)

Metabolites
Anteisoheneicosanoyl-CoA; Coenzyme A; DG(a-21:0/21:0/0:0); Dihydroxyacetone phosphate; Glycerol 3-phosphate; Heneicosanoyl-CoA; Hydrogen Ion; Isoeicosanoyl-CoA; LysoPA(a-21:0/0:0); NAD; NADH; PA(a-21:0/21:0); Phosphate; TG(a-21:0/21:0/i-20:0); Water

References
PMID 3027100, PMID 3755721, PMID 3015943, PMID 1721057, PMID 16682971, PMID 16141072, PMID 9299423, PMID 14656967, PMID 15367102, PMID 11792863, PMID 11138012, PMID 9789033

Pathway: De Novo Triacylglycerol Biosynthesis TG(a-21:0/21:0/i-20:0) (SMP0146328)